AGORA2 Salmonella enterica subsp houtenae str ATCC BAA 1581: ROS detoxification
Organism: Salmonella enterica subsp houtenae str ATCC BAA 1581
3 reactions and 8 genes.

1. Superoxide Dismutase (SPODM), EC 1.15.1.1
   2 H+ + 2 superoxide => Hydrogen peroxide + O2  (cytosol)
   Genes: SEHO0A_RS25125 or SEHO0A_RS13020 or (SEHO0A_RS20455 or SEHO0A_RS13065)

2. hydrogen peroxide reductase (thioredoxin) (THIORDXi), EC 1.11.1.7
   Hydrogen peroxide + Reduced thioredoxin => 2 H2O + Oxidized thioredoxin  (cytosol)
   Genes: SEHO0A_RS24445

3. Hydrogen-Peroxide:Hydrogen-Peroxide Oxidoreductase Ec:1.11.1.6 (r0010)
   2 Hydrogen peroxide => 2 H2O + O2  (cytosol)
   Genes: (SEHO0A_RS12535 or WP_000019113.1 or SEHO0A_RS25410) or (WP_000019113.1 or SEHO0A_RS12535 or SEHO0A_RS25410)